Polyketide sugar unit biosynthesis in Corynebacterium diphtheriae (strain CDCE 8392)
Subsystem of Path2Models BMID000000140906, a genome-scale metabolic model of Corynebacterium diphtheriae (strain CDCE 8392). It holds 4 reactions and 6 genes.
The model assigns no subsystems; reactions are grouped by the KEGG pathway of their KEGG reaction, so a group may be only a fragment of its pathway. Arrows are two-way because the pipeline did not curate directions.

1. dTDP-6-deoxy-L-talose:NADP+ 4-oxidoreductase, EC 1.1.1.133, 1.1.1.134
   H(+) + dTDP-4-dehydro-6-deoxy-L-mannose(2-) + NADPH <=> NADP(+) + dTDP-6-deoxy-beta-L-mannose  (intracellular)
   Genes: CDCE8392_0312 or MetaCyc_GHJP_326_MONOMER
   KEGG R02776, R02777

2. dTDP-4-dehydro-6-deoxy-D-glucose 3,5-epimerase, EC 5.1.3.13
   dTDP-4-dehydro-6-deoxy-L-mannose(2-) <=> dTDP-4-dehydro-6-deoxy-alpha-D-glucose  (intracellular)
   Genes: CDCE8392_0312 or MetaCyc_GHJP_326_MONOMER
   KEGG R06514

3. dTDPglucose 4,6-hydro-lyase, EC 4.2.1.46
   H2O + dTDP-4-dehydro-6-deoxy-alpha-D-glucose <=> dTDP-alpha-D-glucose  (intracellular)
   Genes: CDCE8392_0313 or MetaCyc_GHJP_327_MONOMER
   KEGG R06513

4. dTTP:alpha-D-glucose-1-phosphate thymidylyltransferase, EC 2.7.7.24, 2.7.7.33
   H(+) + diphosphate(3-) + dTDP-alpha-D-glucose <=> H(+) + dTTP(3-) + alpha-D-glucose 1-phosphate(2-)  (intracellular)
   Genes: CDCE8392_0311 or MetaCyc_GHJP_325_MONOMER
   KEGG R02328